Cardiolipin Biosynthesis CL(18:4(6Z,9Z,12Z,15Z)/20:5(5Z,8Z,11Z,14Z,17Z)/20:5(5Z,8Z,11Z,14Z,17Z)/18:0) (SMP0220387)

Organism: Homo sapiens
Category: Metabolite Pathway / Metabolic

Description:
Cardiolipin (CL) is an important component of the inner mitochondrial membrane where it constitutes about 20% of the total lipid composition. It is essential for the optimal function of numerous enzymes that are involved in mitochondrial energy metabolism (Wikipedia). Cardiolipin biosynthesis occurs mainly in the mitochondria, but there also exists an alternative synthesis route for CDP-diacylglycerol that takes place in the endoplasmic reticulum. This second route may supplement this pathway. All membrane-localized enzymes are coloured dark green in the image. First, dihydroxyacetone phosphate (or glycerone phosphate) from glycolysis is used by the cytosolic enzyme glycerol-3-phosphate dehydrogenase [NAD(+)] to synthesize sn-glycerol 3-phosphate. Second, the mitochondrial outer membrane enzyme glycerol-3-phosphate acyltransferase esterifies an acyl-group to the sn-1 position of sn-glycerol 3-phosphate to form 1-acyl-sn-glycerol 3-phosphate (lysophosphatidic acid or LPA). Third, the enzyme 1-acyl-sn-glycerol-3-phosphate acyltransferase converts LPA into phosphatidic acid (PA or 1,2-diacyl-sn-glycerol 3-phosphate) by esterifying an acyl-group to the sn-2 position of the glycerol backbone. PA is then transferred to the inner mitochondrial membrane to continue cardiolipin synthesis. Fourth, magnesium-dependent phosphatidate cytidylyltransferase catalyzes the conversion of PA into CDP-diacylglycerol. Fifth, CDP-diacylglycerol--glycerol-3-phosphate 3-phosphatidyltransferase synthesizes phosphatidylglycerophosphate (PGP). Sixth, phosphatidylglycerophosphatase and protein-tyrosine phosphatase dephosphorylates PGP to form phosphatidylglycerol (PG). Last, cardiolipin synthase catalyzes the synthesis of cardiolipin by transferring a phosphatidyl group from a second CDP-diacylglycerol to PG. It requires a divalent metal cation cofactor.

Reactions among these elements:
1. Dihydroxyacetone phosphate + NADH => Glycerol 3-phosphate + NAD; enzyme: Glycerol-3-phosphate dehydrogenase [NAD(+)], cytoplasmic (GPD1)
2. Stearidonoyl-CoA + Glycerol 3-phosphate => Coenzyme A + LysoPA(18:4(6Z,9Z,12Z,15Z)/0:0); enzyme: Glycerol-3-phosphate acyltransferase (GPAM)
3. LysoPA(18:4(6Z,9Z,12Z,15Z)/0:0) + Eicosapentaenoyl-CoA => Coenzyme A + PA(18:4(6Z,9Z,12Z,15Z)/20:5(5Z,8Z,11Z,14Z,17Z)); enzyme: 1-Acyl-sn-glycerol-3-phosphate acyltransferase epsilon

Proteins:
Glycerol-3-phosphate dehydrogenase [NAD(+)], cytoplasmic (GPD1, P21695); 1-Acyl-sn-glycerol-3-phosphate acyltransferase epsilon (AGPAT5, Q9NUQ2); Phosphatidate cytidylyltransferase 2 (CDS2, O95674); CDP-diacylglycerol--glycerol-3-phosphate 3-phosphatidyltransferase, mitochondrial (PGS1, Q32NB8); Phosphatidylglycerophosphatase and protein-tyrosine phosphatase 1 (PTPMT1, Q8WUK0); Cardiolipin synthase (CRLS1, Q9UJA2); Glycerol-3-phosphate acyltransferase

Genes in the diagram:
GPAM

Metabolites:
Coenzyme A; Cytidine monophosphate; Cytidine triphosphate; Dihydroxyacetone phosphate; Eicosapentaenoyl-CoA; Glycerol 3-phosphate; Hydrogen Ion; LysoPA(18:4(6Z,9Z,12Z,15Z)/0:0); NAD; NADH; PA(18:4(6Z,9Z,12Z,15Z)/20:5(5Z,8Z,11Z,14Z,17Z)); PG(16:0/16:0); Phosphate; Pyrophosphate; Stearidonoyl-CoA; Water

References:
PMID 16678169, PMID 21173190, PMID 22409430, PMID 16460752, PMID 24549054, PMID 7772607, PMID 14702039, PMID 17974005